Entner-Doudoroff shunt in an organism or community that the file does not name
Subsystem of Coproplasma_stercorigallinarum_corn_gapFilled_adapted (ParkinsonLab/Chicken_microbiome), a genome-scale metabolic model of an organism or community that the file does not name. It holds 5 reactions and 2 genes.

- 6-Phospho-D-gluconate → H2O + 2-Keto-3-deoxy-6-phosphogluconate in the cytosol. 6-Phospho-D-gluconate hydro-lyase(2-dehydro-3-deoxy-6-phospho-D-gluconate-forming) (EC 4.2.1.12), encoded by k141_61_874_2601.
- 2-Keto-3-deoxy-6-phosphogluconate ⇌ Pyruvate + Glyceraldehyde3-phosphate in the cytosol. 2-dehydro-3-deoxy-D-gluconate-6-phosphate D-glyceraldehyde-3-phosphate-lyase (EC 4.1.2.55, 4.1.2.14), no gene assigned.
- 2-Dehydro-3-deoxy-D-galactonate 6-phosphate ⇌ Pyruvate + Glyceraldehyde3-phosphate in the cytosol. 2-dehydro-3-deoxy-D-galactonate-6-phosphate D-glyceraldehyde-3-phosphate-lyase (pyruvate-forming) (EC 4.1.2.55, 4.1.2.14), no gene assigned.
- (2R)-2-hydroxy-4-oxopentanedioate ⇌ Pyruvate + Glyoxalate in the cytosol. D-4-Hydroxy-2-oxoglutarate glyoxylate-lyase (EC 4.1.2.55, 4.1.2.14), encoded by k141_1050_905_2002.
- 6-Phospho-D-gluconate → H2O + 2-Dehydro-3-deoxy-D-galactonate 6-phosphate in the cytosol. 6-Phospho-D-gluconate hydro-lyase(2-dehydro-3-deoxy-6-phospho-D-gluconate-forming) (EC 4.2.1.12), encoded by k141_61_874_2601.

Genes: k141_61_874_2601, k141_1050_905_2002